Exchange/demand reaction in Streptococcus mitis SK564
Subsystem of AGORA2 Streptococcus mitis SK564, a genome-scale metabolic model of Streptococcus mitis SK564, version 2.01. It holds 133 reactions and 128 genes.

1. Demand for ATP, Cytosolic (DM_atp_c_)
   ATP + Water -> ADP + proton + hydrogenphosphate  (cytosol)

2. DNA replication (dreplication)
   -> DNA replication  (cytosol)
   Genes: SMSK564_RS05650 and SMSK564_RS12120 and unknown gene and SMSK564_RS05005 and SMSK564_RS08155 and SMSK564_RS04535 and (WP_000609603.1 or KK076_RS02115 or SMSK564_RS03405 or WP_000609558.1 or SMSK564_RS09415) and SMSK564_RS06260 and SMSK564_RS06650 and (SMSK564_RS10725 or SMSK564_RS07560) and SMSK564_RS05400 and SMSK564_RS10945 and SMSK564_RS08160 and SMSK564_RS06810 and (SMSK564_RS06240 or WP_001154040.1) and unknown gene and SMSK564_RS04520 and (SMSK564_RS06870 or WP_000179657.1) and SMSK564_RS05540 and (WP_000172686.1 or WP_000227868.1 or SMSK564_RS05215) and (WP_025170890.1 or WP_000134061.1 or SMSK564_RS04860) and (SMSK564_RS08560 or WP_001066339.1 or SMSK564_RS10940) and SMSK564_RS04165

3. Protein biosynthesis (pbiosynthesis)
   -> Protein biosynthesis  (cytosol)
   Genes: SMSK564_RS05275 and SMSK564_RS04950 and SMSK564_RS08885 and (SMSK564_RS05145 or SMSK564_RS08620 or SMSK564_RS09995) and SMSK564_RS03400 and SMSK564_RS09025 and SMSK564_RS06350 and SMSK564_RS05090 and SMSK564_RS0103185 and SMSK564_RS08845 and SMSK564_RS08955 and (SMSK564_RS10990 or WP_001209069.1) and SMSK564_RS06375 and SMSK564_RS05085 and SMSK564_RS04115 and SMSK564_RS08875 and SMSK564_RS07150 and SMSK564_RS08835 and SMSK564_RS11160 and SMSK564_RS12250 and SMSK564_RS03395 and (WP_000163654.1 or SMSK564_RS12125) and SMSK564_RS09895 and SMSK564_RS08410 and SMSK564_RS10840 and SMSK564_RS08865 and SMSK564_RS04960 and SMSK564_RS11900 and SMSK564_RS08910 and SMSK564_RS08920 and SMSK564_RS08960 and SMSK564_RS11280 and SMSK564_RS10230 and SMSK564_RS08915 and SMSK564_RS08840 and SMSK564_RS08930 and SMSK564_RS07160 and SMSK564_RS10895 and SMSK564_RS10000 and SMSK564_RS05845 and SMSK564_RS04350 and unknown gene and SMSK564_RS04110 and SMSK564_RS04460 and SMSK564_RS08880 and SMSK564_RS07330 and SMSK564_RS08900 and SMSK564_RS0103005 and SMSK564_RS08855 and SMSK564_RS08905 and SMSK564_RS04250 and SMSK564_RS08965 and SMSK564_RS08860 and SMSK564_RS11895 and SMSK564_RS08935 and SMSK564_RS12380 and SMSK564_RS11310 and SMSK564_RS11800 and SMSK564_RS08895 and SMSK564_RS03410 and SMSK564_RS10035 and SMSK564_RS08925 and SMSK564_RS06900 and SMSK564_RS08870 and SMSK564_RS10140 and SMSK564_RS08850 and SMSK564_RS10190 and SMSK564_RS08580 and SMSK564_RS08575 and SMSK564_RS11090 and SMSK564_RS04810 and SMSK564_RS05840 and SMSK564_RS11290 and SMSK564_RS08975 and SMSK564_RS08890 and (SMSK564_RS10080 or WP_025170921.1) and SMSK564_RS11315

4. RNA transcription (rtranscription)
   -> RNA transcription  (cytosol)
   Genes: SMSK564_RS03325 and SMSK564_RS05555 and SMSK564_RS05560 and SMSK564_RS04285 and SMSK564_RS06815 and unknown genes and SMSK564_RS08335 and (SMSK564_RS05220 or WP_000201907.1) and SMSK564_RS08970 and (WP_000739245.1 or SMSK564_RS08715) and SMSK564_RS09115 and SMSK564_RS09120

Boundary reactions, cytosol, leaves the system: 5-deoxyribose; Hydroquinone; teichuronic acid (GlcA + GalNac, 45 repeating unit).

Boundary reactions, cytosol, both ways: 4,5-dihydroxy-2,3-pentanedione; Produced biomass; Peptidoglycan polymer (n-1 subunits).

Boundary reactions, extracellular space, both ways: 1,2-Diacyl-sn-glycerol (dioctadecanoyl, n-C18:0); meso-2,6-Diaminoheptanedioate; 4-Amino-5-hydroxymethyl-2-methylpyrimidine; 7-Aminoclonazepam; chenodeoxycholate; Acetate; Acetaldehyde; N-acetyl-D-glucosamine; Adenosylcobalamin; L-alanyl-L-aspartate; L-alanyl-L-glutamine; L-alanyl-L-glutamate; L-alanylglycine; L-alanyl-L-histidine; L-alanyl-L-leucine; L-alanyl-L-threonine; 7-Amino Nitrozepam; L-arabinose; Arbutin; L-arginine; Biotin; calcium(2+); Cob(I)alamin; Cob(II)alamin; Cadmium; L-cysteinylglycine; Chloramphenicol; Cholate; Chloride; Carbon dioxide; Co2+; Cu2+; L-cysteine; Clonazepam; deoxycholic acid; Gemcitabine; 2,2-Difluorodeoxyuridine; glycochenodeoxycholate; Ethanol; Fe3+; Folate; Formate; D-Fructose; D-Galactose; galactitol; D-Glucosamine; glycolaldehyde; glycocholate; D-glucose; L-glutamine; Glycine; Glycyl-L-asparagine; Glycyl-L-aspartate; glycine betaine; Glycerol; Gly-Cys; Glycyl-L-glutamine; Glycyl-L-glutamate; Glycylleucine; Glycyl-L-methionine; Glycylphenylalanine; Glycylproline; Glycyl-L-tyrosine; proton; Water; Hg2+; L-histidine; L-isoleucine; potassium; Kestose (2 fru, 1 glc inulin-type fructo-oligosaccharide); Kestopentaose (4 fru, 1 glc inulin-type fructo-oligosaccharide); Kestotetraose (3 fru, 1 glc inulin-type fructo-oligosaccharide); L-lactate; Lactulose; Lactose; L-leucine; L-lysine; Maltose; Maltohexaose; maltotriose; D-Mannose; D-Methionine; L-methionine; L-methionyl-L-alanine; L-methionine-R-sulfoxide; L-Methionine Sulfoxide; magnesium; Mn2+; D-Mannitol; Menaquinone 8; Sodium; Nicotinate; Nitrosochloramphenicol; Ammonium; NMN; Nitrazepam, Benzalin, Neozepam; O2; Lead; Protoheme; hydrogenphosphate; (R)-Pantothenate; L-proline; Putrescine; Pyridoxine; Ubiquinone-8; Riboflavin; Salicin; D-glucitol; L-serine; Siroheme; sulfate; Spermidine; Sucrose; Taurine; taurocholate; taurochenodeoxycholate; Taurodeoxycholic acid; Thiamin; Trehalose; uracil; L-valine; Xanthine; Zinc.

Genes: SMSK564_RS05650, SMSK564_RS12120, SMSK564_RS05005, SMSK564_RS08155, SMSK564_RS04535, WP_000609603.1, KK076_RS02115, SMSK564_RS03405, WP_000609558.1, SMSK564_RS09415, SMSK564_RS06260, SMSK564_RS06650, SMSK564_RS10725, SMSK564_RS07560, SMSK564_RS05400, SMSK564_RS10945, SMSK564_RS08160, SMSK564_RS06810, SMSK564_RS06240, WP_001154040.1, SMSK564_RS04520, SMSK564_RS06870, WP_000179657.1, SMSK564_RS05540, WP_000172686.1, WP_000227868.1, SMSK564_RS05215, WP_025170890.1, WP_000134061.1, SMSK564_RS04860, SMSK564_RS08560, WP_001066339.1, SMSK564_RS10940, SMSK564_RS04165, SMSK564_RS05275, SMSK564_RS04950, SMSK564_RS08885, SMSK564_RS05145, SMSK564_RS08620, SMSK564_RS09995, SMSK564_RS03400, SMSK564_RS09025, SMSK564_RS06350, SMSK564_RS05090, SMSK564_RS0103185, SMSK564_RS08845, SMSK564_RS08955, SMSK564_RS10990, WP_001209069.1, SMSK564_RS06375, SMSK564_RS05085, SMSK564_RS04115, SMSK564_RS08875, SMSK564_RS07150, SMSK564_RS08835, SMSK564_RS11160, SMSK564_RS12250, SMSK564_RS03395, WP_000163654.1, SMSK564_RS12125, SMSK564_RS09895, SMSK564_RS08410, SMSK564_RS10840, SMSK564_RS08865, SMSK564_RS04960, SMSK564_RS11900, SMSK564_RS08910, SMSK564_RS08920, SMSK564_RS08960, SMSK564_RS11280, SMSK564_RS10230, SMSK564_RS08915, SMSK564_RS08840, SMSK564_RS08930, SMSK564_RS07160, SMSK564_RS10895, SMSK564_RS10000, SMSK564_RS05845, SMSK564_RS04350, SMSK564_RS04110, SMSK564_RS04460, SMSK564_RS08880, SMSK564_RS07330, SMSK564_RS08900, SMSK564_RS0103005, SMSK564_RS08855, SMSK564_RS08905, SMSK564_RS04250, SMSK564_RS08965, SMSK564_RS08860, SMSK564_RS11895, SMSK564_RS08935, SMSK564_RS12380, SMSK564_RS11310, SMSK564_RS11800, SMSK564_RS08895, SMSK564_RS03410, SMSK564_RS10035, SMSK564_RS08925, SMSK564_RS06900, SMSK564_RS08870, SMSK564_RS10140, SMSK564_RS08850, SMSK564_RS10190, SMSK564_RS08580, SMSK564_RS08575, SMSK564_RS11090, SMSK564_RS04810, SMSK564_RS05840, SMSK564_RS11290, SMSK564_RS08975, SMSK564_RS08890, SMSK564_RS10080, WP_025170921.1, SMSK564_RS11315, SMSK564_RS03325, SMSK564_RS05555, SMSK564_RS05560, SMSK564_RS04285, SMSK564_RS06815, SMSK564_RS08335, SMSK564_RS05220, WP_000201907.1, SMSK564_RS08970, WP_000739245.1, SMSK564_RS08715, SMSK564_RS09115, SMSK564_RS09120